One subsystem of AGORA 1.03 Bacteroides plebeius M12, DSM 17135, a genome-scale metabolic model of Bacteroides plebeius M12, DSM 17135: 30 reactions and 12 genes.

1. 3-deoxy-D-manno-octulosonic-acid 8-phosphate synthease, reversible
   D-Arabinose 5-phosphate + H2O + Phosphoenolpyruvate ⇌ 3-Deoxy-D-manno-octulosonate 8-phosphate + phosphate  (cytosol)
   Genes: 484018.6.peg.2487

2. 3-deoxy-manno-octulosonate-8-phosphatase, EC 3.1.3.45
   H2O + 3-Deoxy-D-manno-octulosonate 8-phosphate → 3-Deoxy-D-manno-2-octulosonate + phosphate  (cytosol)
   Genes: 484018.6.peg.2747

3. 3-deoxy-manno-octulosonate cytidylyltransferase, EC 2.7.7.38
   CTP + 3-Deoxy-D-manno-2-octulosonate → CMP-3-deoxy-D-manno-octulosonate + Diphosphate  (cytosol)
   Genes: 484018.6.peg.3053

4. 3-deoxy-D-manno-octulosonic acid transferase
   CMP-3-deoxy-D-manno-octulosonate + KDO-lipid IV(A) ⇌ CMP + H+ + KDO(2)-lipid IV(A)  (cytosol)
   Genes: 484018.6.peg.1211

5. Endotoxin Synthesis (lauroyl transferase), EC 2.3.1.241
   Dodecanoyl-ACP (n-C12:0ACP) + KDO(2)-lipid IV(A) → acyl carrier protein + KDO(2)-lipid IV(A) with laurate  (cytosol)
   Genes: 484018.6.peg.1542

6. Endotoxin Synthesis (myristoyl transferase), EC 2.3.1.243
   KDO(2)-lipid IV(A) with laurate + Myristoyl-ACP (n-C14:0ACP) → acyl carrier protein + KDO(2)-lipid (A)  (cytosol)

7. heptosyltransferase I (LPS core synthesis), EC 2.4
   ADP-L-glycero-D-manno-heptose + KDO(2)-lipid (A) → ADP + H+ + heptosyl-kdo2-lipidA  (cytosol)

8. heptosyltransferase II (LPS core synthesis), EC 2
   ADP-L-glycero-D-manno-heptose + heptosyl-kdo2-lipidA → ADP + H+ + heptosyl-heptosyl-kdo2-lipidA  (cytosol)

9. LPS heptose kinase I (LPS core synthesis)
   ATP + heptosyl-heptosyl-kdo2-lipidA → ADP + H+ + phospho-heptosyl-heptosyl-kdo2-lipidA  (cytosol)

10. heptosyltransferase III (LPS core synthesis)
   ADP-L-glycero-D-manno-heptose + phospho-heptosyl-heptosyl-kdo2-lipidA → ADP + H+ + heptosyl-phospho-heptosyl-heptosyl-kdo2-lipidA  (cytosol)

11. LPS heptose kinase II (LPS core synthesis)
   ATP + heptosyl-phospho-heptosyl-heptosyl-kdo2-lipidA → ADP + H+ + phospho-heptosyl-phospho-heptosyl-heptosyl-kdo2-lipidA  (cytosol)

12. 3-deoxy-D-manno-octulosonic acid transferase III (LPS core biosynthesis)
   CMP-3-deoxy-D-manno-octulosonate + phospho-heptosyl-phospho-heptosyl-heptosyl-kdo2-lipidA → CMP + H+ + kdo-phospho-heptosyl-phospho-heptosyl-heptosyl-kdo2-lipidA  (cytosol)

13. rhamnosyltransferase I (LPS core biosynthesis)
   dTDP-L-rhamnose + kdo-phospho-heptosyl-phospho-heptosyl-heptosyl-kdo2-lipidA → dTDP + H+ + inner core oligosaccharide lipid A (E coli)  (cytosol)

14. glucosyltransferase I (LPS core synthesis)
   inner core oligosaccharide lipid A (E coli) + UDPglucose → glucosyl-inner core oligosaccharide lipid A + H+ + UDP  (cytosol)

15. galactosyltransferase I (LPS core synthesis)
   glucosyl-inner core oligosaccharide lipid A + UDPglucose → galactosyl-glucosyl-inner core oligosaccharide lipid A + H+ + UDP  (cytosol)

16. glucosyltransferase II (LPS core synthesis)
   galactosyl-glucosyl-inner core oligosaccharide lipid A + UDPglucose → glucosyl-galactosyl-glucosyl-inner core oligosaccharide lipid A + H+ + UDP  (cytosol)

17. glucosyltransferase III (LPS core synthesis)
   glucosyl-galactosyl-glucosyl-inner core oligosaccharide lipid A + UDPglucose → glucosyl-glucosyl-galactosyl-glucosyl-inner core oligosaccharide lipid A + H+ + UDP  (cytosol)

18. heptosyltransferase IV (LPS core synthesis), EC 2.4.1.56
   ADP-L-glycero-D-manno-heptose + glucosyl-glucosyl-galactosyl-glucosyl-inner core oligosaccharide lipid A → ADP + core oligosaccharide lipid A + H+  (cytosol)

19. 3-deoxy-D-manno-octulosonic acid transferase, EC 2.4.99.12
   CMP-3-deoxy-D-manno-octulosonate + 2,3,23-Tetrakis(beta-hydroxymyristoyl)-D-glucosaminyl-1,6-beta-D-glucosamine 1,4-bisphosphate → CMP + H+ + KDO-lipid IV(A)  (cytosol)
   Genes: 484018.6.peg.1211

20. sedoheptulose 7-phosphate isomerase (reversible)
   Sedoheptulose 7-phosphate ⇌ D-Glycero-D-manno-heptose 7-phosphate  (cytosol)

21. D-glycero-D-manno-heptose 7-phosphate kinase
   ATP + D-Glycero-D-manno-heptose 7-phosphate → ADP + D-Glycero-D-manno-heptose 1,7-bisphosphate + H+  (cytosol)

22. D-glycero-D-manno-heptose 1,7-bisphosphate phosphatase
   D-Glycero-D-manno-heptose 1,7-bisphosphate + H2O → D-Glycero-D-manno-heptose 1-phosphate + phosphate  (cytosol)

23. D-glycero-D-manno-hepose 1-phosphate adenyltransferase, EC 2.7.7.70
   ATP + D-Glycero-D-manno-heptose 1-phosphate + H+ → ADP-D-glycero-D-manno-heptose + Diphosphate  (cytosol)

24. ADP-D-glycero-D-manno-heptose epimerase, EC 5.1.3.20
   ADP-D-glycero-D-manno-heptose → ADP-L-glycero-D-manno-heptose  (cytosol)

25. dTDP-4-dehydrorhamnose reductase, reversible
   dTDP-4-dehydro-6-deoxy-L-mannose(2-) + H+ + NADPH ⇌ dTDP-L-rhamnose + NADP+  (cytosol)
   Genes: 484018.6.peg.2919 or 484018.6.peg.543 or 484018.6.peg.626

26. UDP-3-O-acetylglucosamine deacetylase, EC 3.5.1.108
   H2O + UDP-3-O-(3-hydroxytetradecanoyl)-N-acetylglucosamine → acetate + UDP-3-O-(3-hydroxytetradecanoyl)-D-glucosamine  (cytosol)

27. UDP-3-O-(3-hydroxymyristoyl)glucosamine acyltransferase, EC 2.3.1.191
   (R)-3-Hydroxytetradecanoyl-[acyl-carrier protein] + UDP-3-O-(3-hydroxytetradecanoyl)-D-glucosamine → acyl carrier protein + H+ + UDP-2,3-bis(3-hydroxytetradecanoyl)glucosamine  (cytosol)
   Genes: 484018.6.peg.2813

28. Lipid A disaccaride synthase, EC 2.4.1.182
   2,3-Bis(3-hydroxytetradecanoyl)-beta-D-glucosaminyl 1-phosphate + UDP-2,3-bis(3-hydroxytetradecanoyl)glucosamine → H+ + Lipid A Disaccharide + UDP  (cytosol)
   Genes: 484018.6.peg.2209

29. Tetraacyldisaccharide 4kinase, EC 2.7.1.130
   ATP + Lipid A Disaccharide → ADP + H+ + 2,3,23-Tetrakis(beta-hydroxymyristoyl)-D-glucosaminyl-1,6-beta-D-glucosamine 1,4-bisphosphate  (cytosol)
   Genes: 484018.6.peg.1514

30. UDP-sugar hydrolase, EC 3.6.1.54
   H2O + UDP-2,3-bis(3-hydroxytetradecanoyl)glucosamine → 2 H+ + 2,3-Bis(3-hydroxytetradecanoyl)-beta-D-glucosaminyl 1-phosphate + UMP  (cytosol)
   Genes: 484018.6.peg.207

Genes: 484018.6.peg.1211, 484018.6.peg.1542, 484018.6.peg.3053, 484018.6.peg.2747, 484018.6.peg.2487, 484018.6.peg.2209, 484018.6.peg.2919, 484018.6.peg.543, 484018.6.peg.626, 484018.6.peg.1514, 484018.6.peg.2813, 484018.6.peg.207

Subsystem: Lipopolysaccharide biosynthesis